One subsystem of SRR9206245.asm1 (Gibbons-Lab/2021_microbiome_course_data), a genome-scale metabolic model of an organism or community that the file does not name: 8 reactions and 7 genes.
The model file names no subsystems; reactions are grouped by the subsystem or pathway that their identifiers have in BiGG, VMH, KEGG or MetaCyc, so a group may be only a fragment of its pathway.

1. Acetolactate synthase, EC 2.2.1.6
   H+ + Pyruvate + Thiamine diphosphate → CO2 + Hydroxy ethyl Thiamin diphosphate  (cytosol)
   Genes: k141_16_32

2. FADH2 dehydrogenase (menaquinone 7 as acceptor)
   Flavin adenine dinucleotide reduced + Menaquinone 7 → Flavin adenine dinucleotide oxidized + Menaquinol 7  (cytosol)
   Genes: k141_15_52

3. Isocitrate:NADP+ oxidoreductase (decarboxylating)
   Isocitrate + Nicotinamide adenine dinucleotide phosphate ⇌ H+ + Nicotinamide adenine dinucleotide phosphate - reduced + Oxalosuccinate  (cytosol)
   Genes: k141_44_136

4. Oxalosuccinate carboxy-lyase (2-oxoglutarate-forming)
   H+ + Oxalosuccinate → 2-Oxoglutarate + CO2  (cytosol)
   Genes: k141_44_136

5. Phosphofructokinase (s7p)
   ATP + Sedoheptulose 7-phosphate → ADP + Sedoheptulose 1,7-bisphosphate + H+  (cytosol)
   Genes: k141_44_128

6. Pyruvate:menaquinone oxidoreductase
   H2O + Menaquinone 7 + Pyruvate → Acetate + CO2 + Menaquinol 7  (cytosol)
   Genes: k141_104_61

7. Acetyl-CoA synthetase
   Acetate + ATP + Coenzyme A → Acetyl-CoA + AMP + Diphosphate  (cytosol)
   Genes: k141_9_88

8. Succinate dehydrogenase dehydrogenase (menaquinone 8 as acceptor)
   Flavin adenine dinucleotide oxidized + 2 H+ + Menaquinone 7 + Succinate → Flavin adenine dinucleotide reduced + Fumarate + Menaquinol 7  (cytosol)
   Genes: k141_3_123

Genes: k141_16_32, k141_9_88, k141_15_52, k141_44_136, k141_44_128, k141_104_61, k141_3_123

Subsystem: Energy Production and Conversion